One carbon pool by folate in Coprobacter secundus == Gabonia massiliensis (metagenomic species pangenome msp_0198)
Subsystem of Gut microbiome atlas model msp_0198, a genome-scale metabolic model of Coprobacter secundus == Gabonia massiliensis (metagenomic species pangenome msp_0198). It holds 14 reactions.
The model file names no subsystems; reactions are grouped by the subsystem or pathway that their identifiers have in BiGG, VMH, KEGG or MetaCyc, so a group may be only a fragment of its pathway.

1. 5,6,7,8-Tetrahydrofolate:NAD+ oxidoreductase, EC 1.5.1.3
   NADH + H+ + Dihydrofolate → NAD + Tetrahydrofolate  (cytosol)

2. Formate:tetrahydrofolate ligase (ADP-forming), EC 3.5.4.9, 6.3.4.3
   ATP + Formate + Tetrahydrofolate → ADP + Phosphate + 10-Formyltetrahydrofolate  (cytosol)

3. 5,10-Methenyltetrahydrofolate 5-hydrolase(decyclizing), EC 3.5.4.9, 6.3.4.3
   H2O + 5-10-Methenyltetrahydrofolate ⇌ H+ + 10-Formyltetrahydrofolate  (cytosol)

4. 10-Formyltetrahydrofolate:L-methionyl-tRNA N-formyltransferase, EC 2.1.2.9
   10-Formyltetrahydrofolate + L-Methionyl-tRNA → H+ + Tetrahydrofolate + N-Formylmethionyl-tRNA  (cytosol)

5. dihydrofolate reductase, EC 1.5.1.3
   2 NADP + Tetrahydrofolate → 2 NADPH + 2 H+ + Folate  (cytosol)

6. 5,6,7,8-Tetrahydrofolate:NAD+ oxidoreductase, EC 1.5.1.3
   2 NAD + Tetrahydrofolate ⇌ 2 NADH + 2 H+ + Folate  (cytosol)

7. 5,6,7,8-Tetrahydrofolate:NADP+ oxidoreductase, EC 1.5.1.3
   NADPH + H+ + Dihydrofolate → NADP + Tetrahydrofolate  (cytosol)

8. 5,10-methylenetetrahydrofolate:NADP+ oxidoreductase, EC 1.5.1.5
   NADP + 5-10-Methylenetetrahydrofolate ⇌ NADPH + 5-10-Methenyltetrahydrofolate  (cytosol)

9. rxn03005, EC 2.1.2.2
   H2O + 5-10-Methenyltetrahydrofolate + GAR → 2 H+ + Tetrahydrofolate + N-Formyl-GAR  (cytosol)

10. 5-methyltetrahydrofolate:NADP+ oxidoreductase, EC 1.5.1.20, 1.7.99.5
   NADPH + H+ + 5-10-Methylenetetrahydrofolate → NADP + 5-Methyltetrahydrofolate  (cytosol)

11. Dihydrofolate:NAD+ oxidoreductase, EC 1.5.1.3
   NAD + Dihydrofolate → NADH + H+ + Folate  (cytosol)

12. Dihydrofolate:NADP+ oxidoreductase, EC 1.5.1.3
   NADP + Dihydrofolate → NADPH + H+ + Folate  (cytosol)

13. 5-Formyltetrahydrofolate cyclo-ligase (ADP-forming), EC 6.3.3.2
   ATP + 5-Formyltetrahydrofolate → ADP + Phosphate + 5-10-Methenyltetrahydrofolate  (cytosol)

14. 5-methyltetrahydrofolate:NAD+ oxidoreductase, EC 1.5.1.20
   NADH + H+ + 5-10-Methylenetetrahydrofolate → NAD + 5-Methyltetrahydrofolate  (cytosol)